Valine, leucine and isoleucine degradation - Pseudonocardia sp. DSM 110487
KEGG pathway psds00280
Organism: Pseudonocardia sp. DSM 110487 (Prokaryotes > Bacteria > Actinomycetota > Pseudonocardia)
The steps and any description are KEGG's general ones. This genome's genes are matched to them by orthology.
Only part of this genome's gene assignments is listed here.
Class: Metabolism > Amino acid metabolism

## Propanoyl-CoA metabolism, propanoyl-CoA => succinyl-CoA (module M00741, complete in this genome)
1. Propanoyl-CoA => (S)-Methylmalonyl-CoA. ATP + Propanoyl-CoA + HCO3- <=> ADP + Orthophosphate + (S)-Methylmalonyl-CoA (R01859, EC 6.4.1.3). Catalysed by acetyl-CoA/propionyl-CoA/long-chain acyl-CoA carboxylase, biotin carboxylase, biotin carboxyl carrier protein: K1T35_42190; acetyl-CoA/propionyl-CoA carboxylase carboxyl transferase subunit: K1T35_34840; propionyl-CoA/long-chain acyl-CoA carboxylase carboxyl transferase subunit: K1T35_42100.
2. (S)-Methylmalonyl-CoA <=> (R)-Methylmalonyl-CoA. (R)-Methylmalonyl-CoA <=> (S)-Methylmalonyl-CoA (R02765, EC 5.1.99.1). Catalysed by methylmalonyl-CoA/ethylmalonyl-CoA epimerase: mce (K1T35_40625).
3. (R)-Methylmalonyl-CoA <=> Succinyl-CoA (R00833, EC 5.4.99.2). Catalysed by methylmalonyl-CoA mutase: scpA (K1T35_24885), K1T35_24890.

## Leucine degradation, leucine => acetoacetate + acetyl-CoA (module M00036, partly present)
1. L-Leucine <=> 4-Methyl-2-oxopentanoate. L-Leucine + 2-Oxoglutarate <=> 4-Methyl-2-oxopentanoate + L-Glutamate (R01090, EC 2.6.1.42). Catalysed by branched-chain amino acid aminotransferase: K1T35_11210, K1T35_29355.
2. 4-Methyl-2-oxopentanoate + Enzyme N6-(lipoyl)lysine => [Dihydrolipoyllysine-residue (2-methylpropanoyl)transferase] S-(3-methylbutanoyl)dihydrolipoyllysine. 4-Methyl-2-oxopentanoate + Thiamin diphosphate <=> 3-Methyl-1-hydroxybutyl-ThPP + CO2 (R07601, EC 1.2.4.4). Catalysed by 2-oxoisovalerate dehydrogenase E1 component subunit alpha: K1T35_09605, pdhA (K1T35_46850); 2-oxoisovalerate dehydrogenase E1 component subunit beta: K1T35_09600, K1T35_46845. Then: 3-Methyl-1-hydroxybutyl-ThPP + Enzyme N6-(lipoyl)lysine <=> [Dihydrolipoyllysine-residue (2-methylpropanoyl)transferase] S-(3-methylbutanoyl)dihydrolipoyllysine + Thiamin diphosphate (R07602, EC 1.2.4.4). Catalysed by 2-oxoisovalerate dehydrogenase E1 component subunit alpha: K1T35_09605, pdhA; 2-oxoisovalerate dehydrogenase E1 component subunit beta: K1T35_09600, K1T35_46845.
3. [Dihydrolipoyllysine-residue (2-methylpropanoyl)transferase] S-(3-methylbutanoyl)dihydrolipoyllysine => 3-Methylbutanoyl-CoA + Enzyme N6-(dihydrolipoyl)lysine. 3-Methylbutanoyl-CoA + Enzyme N6-(dihydrolipoyl)lysine <=> CoA + [Dihydrolipoyllysine-residue (2-methylpropanoyl)transferase] S-(3-methylbutanoyl)dihydrolipoyllysine (R04097, EC 2.3.1.168). Catalysed by 2-oxoisovalerate dehydrogenase E2 component (dihydrolipoyl transacylase): K1T35_09595, K1T35_46840.
4. Enzyme N6-(dihydrolipoyl)lysine => Enzyme N6-(lipoyl)lysine. Enzyme N6-(dihydrolipoyl)lysine + NAD+ <=> Enzyme N6-(lipoyl)lysine + NADH + H+ (R07618, EC 1.8.1.4). Catalysed by dihydrolipoyl dehydrogenase: lpdA (K1T35_17835), lpdA (K1T35_24235), lpdA (K1T35_29380).
5. From the product of step 3: 3-Methylbutanoyl-CoA => 3-Methylcrotonyl-CoA. 3-Methylbutanoyl-CoA + FAD <=> 3-Methylcrotonyl-CoA + FADH2 (R04095, EC 1.3.8.7). Catalysed by acyl-CoA dehydrogenase: K1T35_18710, K1T35_20240, K1T35_20405, K1T35_23775, K1T35_44650.
6. 3-Methylcrotonyl-CoA => 3-Methylglutaconyl-CoA. ATP + 3-Methylcrotonyl-CoA + HCO3- <=> ADP + Orthophosphate + 3-Methylglutaconyl-CoA (R04138, EC 6.4.1.4). Catalysed by 3-methylcrotonyl-CoA carboxylase alpha subunit: K1T35_45785; 3-methylcrotonyl-CoA carboxylase beta subunit: K1T35_45790.
7. 3-Methylglutaconyl-CoA <=> (S)-3-Hydroxy-3-methylglutaryl-CoA. Reaction R02085.
8. (S)-3-Hydroxy-3-methylglutaryl-CoA => Acetoacetate. (S)-3-Hydroxy-3-methylglutaryl-CoA <=> Acetyl-CoA + Acetoacetate (R01360, EC 4.1.3.4). Catalysed by hydroxymethylglutaryl-CoA lyase: K1T35_09565, K1T35_19470, K1T35_42085.

## Further reactions
* 3-Methyl-2-oxobutanoic acid + Thiamin diphosphate => 2-Methyl-1-hydroxypropyl-ThPP. 3-Methyl-2-oxobutanoic acid + Thiamin diphosphate <=> 2-Methyl-1-hydroxypropyl-ThPP + CO2 (R07599, EC 1.2.4.4). Catalysed by 2-oxoisovalerate dehydrogenase E1 component subunit alpha: K1T35_09605, pdhA; 2-oxoisovalerate dehydrogenase E1 component subunit beta: K1T35_09600, K1T35_46845.
* 2-Methyl-1-hydroxypropyl-ThPP + Enzyme N6-(lipoyl)lysine <=> [Dihydrolipoyllysine-residue (2-methylpropanoyl)transferase] S-(2-methylpropanoyl)dihydrolipoyllysine + Thiamin diphosphate (R07600, EC 1.2.4.4). Catalysed by 2-oxoisovalerate dehydrogenase E1 component subunit alpha: K1T35_09605, pdhA; 2-oxoisovalerate dehydrogenase E1 component subunit beta: K1T35_09600, K1T35_46845.
* (S)-3-Methyl-2-oxopentanoic acid + Thiamin diphosphate => 2-Methyl-1-hydroxybutyl-ThPP. (S)-3-Methyl-2-oxopentanoic acid + Thiamin diphosphate <=> 2-Methyl-1-hydroxybutyl-ThPP + CO2 (R07603, EC 1.2.4.4). Catalysed by 2-oxoisovalerate dehydrogenase E1 component subunit alpha: K1T35_09605, pdhA; 2-oxoisovalerate dehydrogenase E1 component subunit beta: K1T35_09600, K1T35_46845.
* Enzyme N6-(lipoyl)lysine + 2-Methyl-1-hydroxybutyl-ThPP => [Dihydrolipoyllysine-residue (2-methylpropanoyl)transferase] S-(2-methylbutanoyl)dihydrolipoyllysine + Thiamin diphosphate. 2-Methyl-1-hydroxybutyl-ThPP + Enzyme N6-(lipoyl)lysine <=> [Dihydrolipoyllysine-residue (2-methylpropanoyl)transferase] S-(2-methylbutanoyl)dihydrolipoyllysine + Thiamin diphosphate (R07604, EC 1.2.4.4). Catalysed by 2-oxoisovalerate dehydrogenase E1 component subunit alpha: K1T35_09605, pdhA; 2-oxoisovalerate dehydrogenase E1 component subunit beta: K1T35_09600, K1T35_46845.
* [Dihydrolipoyllysine-residue (2-methylpropanoyl)transferase] S-(2-methylbutanoyl)dihydrolipoyllysine => (S)-2-Methylbutanoyl-CoA + Enzyme N6-(dihydrolipoyl)lysine. (S)-2-Methylbutanoyl-CoA + Enzyme N6-(dihydrolipoyl)lysine <=> CoA + [Dihydrolipoyllysine-residue (2-methylpropanoyl)transferase] S-(2-methylbutanoyl)dihydrolipoyllysine (R03174, EC 2.3.1.168). Catalysed by 2-oxoisovalerate dehydrogenase E2 component (dihydrolipoyl transacylase): K1T35_09595, K1T35_46840.
* (S)-2-Methylbutanoyl-CoA => 2-Methylbut-2-enoyl-CoA. (S)-2-Methylbutanoyl-CoA + Acceptor <=> 2-Methylbut-2-enoyl-CoA + Reduced acceptor (R03172, EC 1.3.8.5, 1.3.8.7). Catalysed by acyl-CoA dehydrogenase: K1T35_18710, K1T35_20240, K1T35_20405, K1T35_23775, K1T35_44650; short-chain 2-methylacyl-CoA dehydrogenase: K1T35_45780.
* 2-Methylbut-2-enoyl-CoA => (2S,3S)-3-Hydroxy-2-methylbutanoyl-CoA. (2S,3S)-3-Hydroxy-2-methylbutanoyl-CoA <=> 2-Methylbut-2-enoyl-CoA + H2O (R04204, EC 4.2.1.17). Catalysed by enoyl-CoA hydratase: K1T35_40390, K1T35_43910; 3-hydroxyacyl-CoA dehydrogenase / enoyl-CoA hydratase / 3-hydroxybutyryl-CoA epimerase: K1T35_03595.
* (2S,3S)-3-Hydroxy-2-methylbutanoyl-CoA <=> 2-Methylacetoacetyl-CoA. (2S,3S)-3-Hydroxy-2-methylbutanoyl-CoA + NAD+ <=> 2-Methylacetoacetyl-CoA + NADH + H+ (R04203, EC 1.1.1.35). Catalysed by 3-hydroxyacyl-CoA dehydrogenase / enoyl-CoA hydratase / 3-hydroxybutyryl-CoA epimerase: K1T35_03595.
* 2-Methylacetoacetyl-CoA => Propanoyl-CoA + Acetyl-CoA. Propanoyl-CoA + Acetyl-CoA <=> CoA + 2-Methylacetoacetyl-CoA (R00927, EC 2.3.1.16). Catalysed by acetyl-CoA acyltransferase: K1T35_06320, K1T35_19720, K1T35_36065, K1T35_37165.
* Acetyl-CoA <=> Acetoacetyl-CoA. 2 Acetyl-CoA <=> CoA + Acetoacetyl-CoA (R00238, EC 2.3.1.16, 2.3.1.9). Catalysed by acetyl-CoA C-acetyltransferase: K1T35_03590, K1T35_04845, K1T35_06360, K1T35_17825, K1T35_40620, K1T35_45755, K1T35_45880; acetyl-CoA acyltransferase: K1T35_06320, K1T35_19720, K1T35_36065, K1T35_37165.
* [Dihydrolipoyllysine-residue (2-methylpropanoyl)transferase] S-(2-methylpropanoyl)dihydrolipoyllysine => 2-Methylpropanoyl-CoA + Enzyme N6-(dihydrolipoyl)lysine. 2-Methylpropanoyl-CoA + Enzyme N6-(dihydrolipoyl)lysine <=> CoA + [Dihydrolipoyllysine-residue (2-methylpropanoyl)transferase] S-(2-methylpropanoyl)dihydrolipoyllysine (R02662, EC 2.3.1.168). Catalysed by 2-oxoisovalerate dehydrogenase E2 component (dihydrolipoyl transacylase): K1T35_09595, K1T35_46840.
* 2-Methylpropanoyl-CoA => 2-Methylprop-2-enoyl-CoA. 2-Methylpropanoyl-CoA + Acceptor <=> 2-Methylprop-2-enoyl-CoA + Reduced acceptor (R02661, EC 1.3.8.5, 1.3.8.7). Catalysed by acyl-CoA dehydrogenase: K1T35_18710, K1T35_20240, K1T35_20405, K1T35_23775, K1T35_44650; short-chain 2-methylacyl-CoA dehydrogenase: K1T35_45780.
* 2-Methylprop-2-enoyl-CoA => (S)-3-Hydroxyisobutyryl-CoA. 2-Methylprop-2-enoyl-CoA + H2O <=> (S)-3-Hydroxyisobutyryl-CoA (R04224, EC 4.2.1.17). Catalysed by enoyl-CoA hydratase: K1T35_40390, K1T35_43910; 3-hydroxyacyl-CoA dehydrogenase / enoyl-CoA hydratase / 3-hydroxybutyryl-CoA epimerase: K1T35_03595.
* (S)-3-Hydroxyisobutyrate <=> (S)-Methylmalonate semialdehyde. (S)-3-Hydroxyisobutyrate + NAD+ <=> (S)-Methylmalonate semialdehyde + NADH + H+ (R05066, EC 1.1.1.31). Catalysed by 3-hydroxyisobutyrate dehydrogenase: K1T35_12140, K1T35_14635, K1T35_36920.
* (S)-Methylmalonate semialdehyde => Methylmalonate. (S)-Methylmalonate semialdehyde + NAD+ + H2O <=> Methylmalonate + NADH + H+ (R03869, EC 1.2.1.3). Catalysed by aldehyde dehydrogenase (NAD+): K1T35_06420, K1T35_18665, K1T35_21495, K1T35_28455, K1T35_28860, K1T35_34905, K1T35_35380, K1T35_42310.
* Methylmalonate => (R)-Methylmalonyl-CoA. Methylmalonate + CoA + ATP <=> (R)-Methylmalonyl-CoA + AMP + Diphosphate (R03383, EC 6.2.1.-). Catalysed by malonyl-CoA/methylmalonyl-CoA synthetase: K1T35_38855.
* 3-Methylcrotonyl-CoA <=> 3-Hydroxyisovaleryl-CoA. 3-Hydroxyisovaleryl-CoA <=> 3-Methylcrotonyl-CoA + H2O (R04137, EC 4.2.1.17). Catalysed by enoyl-CoA hydratase: K1T35_40390, K1T35_43910; 3-hydroxyacyl-CoA dehydrogenase / enoyl-CoA hydratase / 3-hydroxybutyryl-CoA epimerase: K1T35_03595.
* Acetoacetate <=> Acetoacetyl-CoA. Succinyl-CoA + Acetoacetate <=> Succinate + Acetoacetyl-CoA (R00410, EC 2.8.3.5). Catalysed by 3-oxoacid CoA-transferase: K1T35_35455; 3-oxoacid CoA-transferase subunit B: K1T35_20485.
* Acetoacetate => Acetoacetyl-CoA. ATP + Acetoacetate + CoA <=> AMP + Diphosphate + Acetoacetyl-CoA (R01357, EC 6.2.1.16). Catalysed by acetoacetyl-CoA synthetase: K1T35_00945, K1T35_21670.
* L-Valine <=> 3-Methyl-2-oxobutanoic acid. L-Valine + 2-Oxoglutarate <=> 3-Methyl-2-oxobutanoic acid + L-Glutamate (R01214, EC 2.6.1.42). Catalysed by branched-chain amino acid aminotransferase: K1T35_11210, K1T35_29355.
* 2-Methyl-3-oxopropanoate => Propanoyl-CoA. 2-Methyl-3-oxopropanoate + CoA + NAD+ <=> Propanoyl-CoA + CO2 + NADH + H+ (R00922, EC 1.2.1.27). Catalysed by malonate-semialdehyde dehydrogenase (acetylating) / methylmalonate-semialdehyde dehydrogenase: K1T35_02490, K1T35_27600.
* L-Isoleucine <=> (S)-3-Methyl-2-oxopentanoic acid. L-Isoleucine + 2-Oxoglutarate <=> (S)-3-Methyl-2-oxopentanoic acid + L-Glutamate (R02199, EC 2.6.1.42). Catalysed by branched-chain amino acid aminotransferase: K1T35_11210, K1T35_29355.

## Modules complete in this genome
* Propanoyl-CoA metabolism, propanoyl-CoA => succinyl-CoA (M00741)
